One subsystem of Path2Models BMID000000140392, a genome-scale metabolic model of Desulfomicrobium baculatum (strain DSM 4028 / VKM B-1378): 39 reactions and 87 genes.
The model assigns no subsystems; reactions are grouped by the KEGG pathway of their KEGG reaction, so a group may be only a fragment of its pathway. Arrows are two-way because the pipeline did not curate directions.

1. D-fructose-1,6-bisphosphate D-glyceraldehyde-3-phosphate-lyase (glycerone-phosphate-forming), EC 4.1.2.13
   D-fructofuranose 1,6-bisphosphate(4-) <=> D-glyceraldehyde 3-phosphate + glycerone phosphate  (intracellular)
   Genes: Dbac_0092 or Dbac_2807 or Dbac_3110 or MetaCyc_GI50_94_MONOMER or MetaCyc_GI50_2868_MONOMER or MetaCyc_GI50_3175_MONOMER

2. D-glyceraldehyde-3-phosphate:NAD+ oxidoreductase (phosphorylating), EC 1.2.1.12, 1.2.1.13, 1.2.1.59
   H(+) + NADH(2-) + 3-phosphonato-D-glyceroyl phosphate(4-) <=> D-glyceraldehyde 3-phosphate + NAD(+) + phosphate  (intracellular)
   Genes: Dbac_0093 or Dbac_2892 or MetaCyc_GI50_95_MONOMER or MetaCyc_GI50_2955_MONOMER

3. D-glyceraldehyde-3-phosphate aldose-ketose-isomerase, EC 5.3.1.1
   glycerone phosphate <=> D-glyceraldehyde 3-phosphate  (intracellular)
   Genes: Dbac_0880 or MetaCyc_GI50_905_MONOMER

4. D-glyceraldehyde-3-phosphate:ferredoxin oxidoreductase, EC 1.2.7.5, 1.2.7.6
   2 H(+) + 3-phospho-D-glycerate + 2 reduced ferredoxin <=> 2 oxidized ferredoxin + H2O + D-glyceraldehyde 3-phosphate  (intracellular)
   Genes: Dbac_2001 or Dbac_2007 or Dbac_2054 or Dbac_2150 or Dbac_2323 or Dbac_2970 or Dbac_3328

5. D-glyceraldehyde-3-phosphate:NADP+ oxidoreductase (phosphorylating), EC 1.2.1.13, 1.2.1.59
   H(+) + 3-phosphonato-D-glyceroyl phosphate(4-) + NADPH <=> NADP(+) + D-glyceraldehyde 3-phosphate + phosphate  (intracellular)
   Genes: Dbac_0093 or Dbac_2892

6. D-glyceraldehyde 3-phosphate:NADP+ oxidoreductase, EC 1.2.1.9
   H2O + NADP(+) + D-glyceraldehyde 3-phosphate <=> 2 H(+) + 3-phospho-D-glycerate + NADPH  (intracellular)
   Genes: Dbac_2001 or Dbac_2007 or Dbac_2054 or Dbac_2150 or Dbac_2323 or Dbac_2970 or Dbac_3328

7. 2-Phospho-D-glycerate 2,3-phosphomutase, EC 5.4.2.1, 5.4.2.4
   3-phospho-D-glycerate <=> 2-phospho-D-glycerate  (intracellular)
   Genes: Dbac_0357 or Dbac_0799 or Dbac_1553 or Dbac_3387 or MetaCyc_GI50_374_MONOMER or MetaCyc_GI50_1594_MONOMER or MetaCyc_GI50_824_MONOMER or MetaCyc_GI50_3454_MONOMER

8. 2-phospho-D-glycerate hydro-lyase (phosphoenolpyruvate-forming), EC 4.2.1.11
   H2O + phosphoenolpyruvate <=> 2-phospho-D-glycerate  (intracellular)
   Genes: Dbac_3222 or MetaCyc_GI50_3288_MONOMER

9. ATP:3-phospho-D-glycerate 1-phosphotransferase, EC 2.7.2.3
   3-phosphonato-D-glyceroyl phosphate(4-) + ADP <=> 3-phospho-D-glycerate + ATP  (intracellular)
   Genes: Dbac_0879 or MetaCyc_GI50_904_MONOMER

10. Ethanol:NADP+ oxidoreductase, EC 1.1.1.1, 1.1.1.184, 1.1.1.191, 1.1.1.2, 1.1.1.21, 1.1.1.215, 1.1.1.263, 1.1.1.265, 1.1.1.283, 1.1.1.71, 1.1.1.72, 1.1.1.79, 1.1.1.91
   H(+) + NADPH + acetaldehyde <=> ethanol + NADP(+)  (intracellular)
   Genes: Dbac_3326

11. ethanol:NAD+ oxidoreductase, EC 1.1.1.1, 1.1.1.6, 1.1.1.71, 1.1.1.78
   H(+) + NADH(2-) + acetaldehyde <=> ethanol + NAD(+)  (intracellular)
   Genes: Dbac_3326 or MetaCyc_GI50_2740_MONOMER

12. ethanol:cytochrome c oxidoreductase, EC 1.1.2.8
   2 H(+) + 2 ferrocytochrome c + acetaldehyde <=> 2 ferricytochrome c + ethanol  (intracellular)
   Genes: Dbac_3326

13. ethanol:cytochrome c oxidoreductase, EC 1.1.2.7
   2 H(+) + 2 a reduced cytochrome cL + acetaldehyde <=> ethanol + 2 Cytochrome cL  (intracellular)
   Genes: Dbac_3326

14. enzyme N6-(dihydrolipoyl)lysine:NAD+ oxidoreductase, EC 1.8.1.4
   H(+) + NADH(2-) + Enzyme N6-(lipoyl)lysine <=> dihydrolipoylprotein + NAD(+)  (intracellular)
   Genes: Dbac_0562 or Dbac_0087 or Dbac_0088 or Dbac_0089 or Dbac_0090 or Dbac_0188 or Dbac_0189 or Dbac_2720 or Dbac_2721 or Dbac_2722 or Dbac_2723

15. acetyl-CoA:enzyme N6-(dihydrolipoyl)lysine S-acetyltransferase, EC 2.3.1.12
   dihydrolipoylprotein + acetyl-CoA(4-) <=> CoA + [Dihydrolipoyllysine-residue acetyltransferase] S-acetyldihydrolipoyllysine  (intracellular)
   Genes: Dbac_0562

16. R03270, EC 1.2.4.1
   H(+) + [Dihydrolipoyllysine-residue acetyltransferase] S-acetyldihydrolipoyllysine + Thiamine diphosphate <=> 2-Hydroxyethyl-ThPP + Enzyme N6-(lipoyl)lysine  (intracellular)
   Genes: Dbac_0562

17. pyruvate:thiamin diphosphate acetaldehydetransferase (decarboxylating), EC 1.2.4.1, 2.2.1.6, 4.1.1.1
   H(+) + H(+) + pyruvate + Thiamine diphosphate <=> CO(2) + 2-Hydroxyethyl-ThPP  (intracellular)
   Genes: Dbac_0408 or Dbac_0409 or Dbac_1630 or Dbac_1631 or Dbac_2685 or Dbac_0562

18. pyruvate:ferredoxin 2-oxidoreductase (CoA-acetylating), EC 1.2.7.-, 1.2.7.1
   H(+) + CO(2) + reduced ferredoxin + acetyl-CoA(4-) <=> CoA + oxidized ferredoxin + pyruvate  (intracellular)
   Genes: Dbac_0562 or Dbac_1587 or Dbac_2366 or Dbac_1044 or MetaCyc_GI50_193_MONOMER or MetaCyc_GI50_1075_MONOMER or MetaCyc_GI50_2361_MONOMER or MetaCyc_GI50_2777_MONOMER

19. ATP:pyruvate 2-O-phosphotransferase, EC 2.7.1.40
   pyruvate + ATP <=> H(+) + ADP + phosphoenolpyruvate  (intracellular)
   Genes: Dbac_3014 or Dbac_2890 or Dbac_0212 or Dbac_0874 or Dbac_1886 or Dbac_1988 or Dbac_2044 or Dbac_2045 or Dbac_2917 or MetaCyc_GI50_3079_MONOMER

20. ATP:oxaloacetate carboxy-lyase (transphosphorylating;phosphoenolpyruvate-forming), EC 4.1.1.49
   CO(2) + ADP + phosphoenolpyruvate <=> ATP + oxaloacetate  (intracellular)

21. (S)-Lactate:NAD+ oxidoreductase, EC 1.1.1.27
   H(+) + NADH(2-) + pyruvate <=> (S)-lactate + NAD(+)  (intracellular)

22. Acetaldehyde:NAD+ oxidoreductase, EC 1.17.1.4, 1.2.1.18, 1.2.1.19, 1.2.1.21, 1.2.1.22, 1.2.1.24, 1.2.1.28, 1.2.1.3, 1.2.1.31, 1.2.1.32, 1.2.1.36, 1.2.1.39, 1.2.1.41, 1.2.1.46, 1.2.1.47, 1.2.1.48, 1.2.1.5, 1.2.1.69, 1.2.1.8, 1.5.1.12
   H2O + acetaldehyde + NAD(+) <=> 2 H(+) + NADH(2-) + acetate  (intracellular)
   Genes: MetaCyc_GI50_2187_MONOMER

23. Acetate:CoA ligase (AMP-forming), EC 6.2.1.1
   diphosphate(3-) + AMP + acetyl-CoA(4-) <=> CoA + acetate + ATP  (intracellular)
   Genes: Dbac_0109 or Dbac_1478 or Dbac_3166 or MetaCyc_GI50_1513_MONOMER or MetaCyc_GI50_3232_MONOMER

24. Acetate:CoA ligase (ADP-forming), EC 6.2.1.13
   CoA + acetate + ATP <=> acetyl-CoA(4-) + ADP + phosphate  (intracellular)
   Genes: Dbac_0109 or Dbac_1478 or Dbac_3166 or MetaCyc_GI50_1512_MONOMER

25. ATP:D-fructose-6-phosphate 1-phosphotransferase, EC 2.7.1.11
   H(+) + D-fructofuranose 1,6-bisphosphate(4-) + ADP <=> ATP + beta-D-fructofuranose 6-phosphate(2-)  (intracellular)
   Genes: Dbac_0531 or Dbac_2129 or Dbac_1136 or Dbac_1866 or MetaCyc_GI50_2174_MONOMER

26. D-Fructose-1,6-bisphosphate 1-phosphohydrolase, EC 3.1.3.11
   H2O + D-fructofuranose 1,6-bisphosphate(4-) <=> beta-D-fructofuranose 6-phosphate(2-) + phosphate  (intracellular)
   Genes: Dbac_1136 or Dbac_1866 or Dbac_0531 or Dbac_2129 or MetaCyc_GI50_1170_MONOMER or MetaCyc_GI50_1908_MONOMER

27. alpha-D-Glucose 6-phosphate ketol-isomerase, EC 5.3.1.9
   beta-D-fructofuranose 6-phosphate(2-) <=> alpha-D-glucose 6-phosphate(2-)  (intracellular)
   Genes: Dbac_2986 or MetaCyc_GI50_3050_MONOMER

28. alpha-D-Glucose 1-phosphate 1,6-phosphomutase, EC 5.4.2.10, 5.4.2.2, 5.4.2.5, 5.4.2.6, 5.4.2.8
   alpha-D-glucose 6-phosphate(2-) <=> alpha-D-glucose 1-phosphate(2-)  (intracellular)
   Genes: Dbac_0755 or Dbac_2255 or MetaCyc_GI50_780_MONOMER

29. alpha-D-Glucose 6-phosphate ketol-isomerase, EC 5.1.3.15, 5.3.1.9
   alpha-D-glucose 6-phosphate(2-) <=> beta-D-glucose 6-phosphate(2-)  (intracellular)
   Genes: Dbac_2986

30. D-glucose-6-phosphate aldose-ketose-isomerase, EC 5.3.1.9
   beta-D-fructofuranose 6-phosphate(2-) <=> beta-D-glucose 6-phosphate(2-)  (intracellular)
   Genes: Dbac_2986 or MetaCyc_GI50_3050_MONOMER

31. ATP:beta-D-glucose 6-phosphotransferase, EC 2.7.1.1, 2.7.1.2
   H(+) + beta-D-glucose 6-phosphate(2-) + ADP <=> beta-D-glucose + ATP  (intracellular)
   Genes: Dbac_0546 or MetaCyc_GI50_567_MONOMER

32. Polyphosphate:D-glucose 6-phosphotransferase, EC 2.7.1.63
   beta-D-glucose + an oligophosphate <=> an oligophosphate + beta-D-glucose 6-phosphate(2-)  (intracellular)
   Genes: Dbac_0546

33. Polyphosphate:D-glucose 6-phosphotransferase, EC 2.7.1.63
   an oligophosphate + alpha-D-glucose <=> an oligophosphate + alpha-D-glucose 6-phosphate(2-)  (intracellular)
   Genes: Dbac_0546

34. ATP:alpha-D-glucose 6-phosphotransferase, EC 2.7.1.1, 2.7.1.2
   H(+) + alpha-D-glucose 6-phosphate(2-) + ADP <=> ATP + alpha-D-glucose  (intracellular)
   Genes: Dbac_0546

35. alpha-D-Glucose 6-phosphate phosphohydrolase, EC 3.1.3.9
   H2O + alpha-D-glucose 6-phosphate(2-) <=> phosphate + alpha-D-glucose  (intracellular)
   Genes: Dbac_0546

36. ADP:D-glucose 6-phosphotransferase, EC 2.7.1.147
   H(+) + AMP + alpha-D-glucose 6-phosphate(2-) <=> ADP + alpha-D-glucose  (intracellular)
   Genes: Dbac_0546

37. D-glucose 1-epimerase, EC 5.1.3.3
   beta-D-glucose <=> alpha-D-glucose  (intracellular)

38. ADP:D-glucose 6-phosphotransferase, EC 2.7.1.147
   H(+) + AMP + beta-D-glucose 6-phosphate(2-) <=> beta-D-glucose + ADP  (intracellular)
   Genes: Dbac_0546

39. ADP:D-fructose-6-phosphate 1-phosphotransferase, EC 2.7.1.146
   H(+) + AMP + D-fructofuranose 1,6-bisphosphate(4-) <=> ADP + beta-D-fructofuranose 6-phosphate(2-)  (intracellular)
   Genes: Dbac_0531 or Dbac_1136 or Dbac_1866 or Dbac_2129

Subsystem: Glycolysis / Gluconeogenesis